inosine-5'-phosphate biosynthesis II in an organism or community that the file does not name
Subsystem of Core_model_1_0_0_alpha (Subasree514/Flux_Simulations), a genome-scale metabolic model of an organism or community that the file does not name. It holds 5 reactions.

1. AIRCARBOXY-RXN:Phosphoribosylaminoimidazole carboxylase (AIRCARBOXY_RXN_p), EC 4.1.1.21
   5-PHOSPHORIBOSYL-5-AMINOIMIDAZOLE + CARBON-DIOXIDE -> PHOSPHORIBOSYL-CARBOXY-AMINOIMIDAZOLE + 2 H+  (plastid)

2. SAICARSYN-RXN:Phosphoribosylaminoimidazole-succinocarboxamide synthetase (SAICARSYN_RXN_p), EC 6.3.2.6
   PHOSPHORIBOSYL-CARBOXY-AMINOIMIDAZOLE + L-ASPARTATE + ATP -> H+ + Pi + ADP + P-RIBOSYL-4-SUCCCARB-AMINOIMIDAZOLE  (plastid)

3. AICARSYN-RXN:Adenylosuccinate lyase (AICARSYN_RXN_p), EC 4.3.2.2
   P-RIBOSYL-4-SUCCCARB-AMINOIMIDAZOLE -> Fumarate + AICAR  (plastid)

4. AICARTRANSFORM-RXN:Phosphoribosylaminoimidazolecarboxamide formyltransferase (AICARTRANSFORM_RXN_p), EC 2.1.2.3
   AICAR + 10-FORMYL-THF -> Tetrahydrofolate + PHOSPHORIBOSYL-FORMAMIDO-CARBOXAMIDE  (plastid)

5. IMPCYCLOHYDROLASE-RXN:NIL (IMPCYCLOHYDROLASE_RXN_p), EC 3.5.4.10
   PHOSPHORIBOSYL-FORMAMIDO-CARBOXAMIDE -> H2O + IMP  (plastid)